sco_target_model_sco (kaist-sbml/gem): Starch and sucrose metabolism
Organism: Streptomyces coelicolor A3(2)
5 reactions and 13 genes.

- H2O ⇌ alpha-D-glucose + Starch in the cytoplasm. Dextrin 6-alpha-D-glucanohydrolase, encoded by SCO1777 or SCO1130 or SCO6944 or SCO1830 or SCO3444.
- Protein + Sucrose ⇌ sucrose 6(F)-phosphate(2-) + Protein in the cytoplasm. protein-Npi-phospho-L-histidine:sugar phosphotransferase, encoded by SCO0137.
- Protein + Maltose ⇌ maltose 6'-phosphate(2-) + Protein in the cytoplasm. protein-N(pi)-phosphohistidine:maltose 6'-phosphotransferase, encoded by SCO0137.
- Protein + Trehalose ⇌ alpha,alpha'-Trehalose 6-phosphate + Protein in the cytoplasm. rxn11965, encoded by SCO0137.
- H2O ⇌ Cellobiose + Cellulose in the cytoplasm. 1,4-(1,3;1,4)-beta-D-Glucan 4-glucanohydrolase, encoded by SCO0765 or SCO7583 or SCO0554 or SCO6546 or SCO7637 or SCO2838 or SCO1451.

Genes: SCO1777, SCO1130, SCO6944, SCO1830, SCO3444, SCO0137, SCO0765, SCO7583, SCO0554, SCO6546, SCO7637, SCO2838, SCO1451